Fatty acid oxidation in Escherichia coli KTE99
Subsystem of AGORA2 Escherichia coli KTE99, a genome-scale metabolic model of Escherichia coli KTE99, version 2.01. It holds 22 reactions and 25 genes.

reaction | equation | compartment | EC | gene rule | PMID
acetyl-CoA C-acyltransferase (butanoyl-CoA) (r) | Acetyl-CoA + Butanoyl-CoA ⇌ 3-Oxohexanoyl-CoA + CoA | cytosol | 2.3.1.16 | (WP_000438745.1 or WI3_RS03365 or WI3_RS11260 or WP_000531944.1) or (WP_000786563.1 or WI3_RS11260 or WI3_RS09045 or WP_000656011.1 or WI3_RS12040 or WI3_RS03365) | -
acetyl-CoA C-acyltransferase (hexanoyl-CoA) (r) | Acetyl-CoA + Hexanoyl-CoA (n-C6:0CoA) ⇌ 3-Oxooctanoyl-CoA + CoA | cytosol | 2.3.1.16 | WI3_RS03365 or WP_000438745.1 or WP_000531944.1 or WI3_RS11260 | -
acetyl-CoA C-acyltransferase (octanoyl-CoA) (r) | Acetyl-CoA + Octanoyl-CoA (n-C8:0CoA) ⇌ 3-Oxodecanoyl-CoA + CoA | cytosol | 2.3.1.16 | WP_000531944.1 or WI3_RS11260 or WI3_RS03365 or WP_000438745.1 | -
acetyl-CoA C-acyltransferase (decanoyl-CoA) (r) | Acetyl-CoA + Decanoyl-CoA (n-C10:0CoA) ⇌ 3-Oxododecanoyl-CoA + CoA | cytosol | 2.3.1.16 | WI3_RS11260 or WP_000531944.1 or WI3_RS03365 or WP_000438745.1 | -
acetyl-CoA C-acyltransferase (dodecanoyl-CoA) (r) | Acetyl-CoA + Dodecanoyl-CoA (n-C12:0CoA) ⇌ 3-Oxotetradecanoyl-CoA + CoA | cytosol | 2.3.1.16 | WP_000531944.1 or WI3_RS11260 or WI3_RS03365 or WP_000438745.1 | -
acetyl-CoA C-acyltransferase (tetradecanoyl-CoA) (r) | Acetyl-CoA + Tetradecanoyl-CoA (n-C14:0CoA) ⇌ 3-oxopalmitoyl-CoA(4-) + CoA | cytosol | 2.3.1.16 | WP_000531944.1 or WI3_RS11260 or WI3_RS03365 or WP_000438745.1 | -
O-Acylcarnitine acylhydrolase | H2O + O-Acylcarnitine ⇌ R total + L-Carnitine + H+ | cytosol | - | WI3_RS19330 or WP_000815434.1 | -
crotonobetainyl-CoA: carnitine CoA transferase | L-Carnitine + crotonobetainyl-CoA ⇌ L-Carnitinyl-CoA + crotonobetaine | cytosol | 2.8.3.21 | WI3_RS22635 | -
Butyrobetainyl-CoA conversion to crotonobetainyl-CoA | gamma-butyrobetainyl-CoA + NAD+ ⇌ crotonobetainyl-CoA + H+ + NADH | cytosol | - | - | -
Acylcoa Hydrolase, Cis, Cis-11, 14-Eicosadienoyl Coenzyme A | cis,cis-11,14-eicosadienoyl-CoA + H2O → CoA + Cis,Cis-11,14-Eicosadienoic Acid + H+ | cytosol | - | WI3_RS12385 or WI3_RS21130 | -
(13Z,16Z)-Docosadi-13,16-enoyl-CoA hydrolase | (13Z,16Z)-Docosadi-13,16-enoyl-CoA + H2O ⇌ CoA + 13,16-Docosadienoic acid + 2 H+ | cytosol | - | WI3_RS12385 or WI3_RS21130 | -
fatty-acyl-ACP hydrolase | H2O + Octanoyl-ACP (n-C8:0ACP) → acyl carrier protein + H+ + octanoate (n-C8:0) | cytosol | 3.1.2.21 | WI3_RS21130 or WI3_RS12385 | -
Acetyl Coenzyme A Acp Transacylase | acyl carrier protein + Acetyl-CoA ⇌ Acetyl-ACP + CoA | cytosol | 2.3.1.38 | WI3_RS17780 and WI3_RS17800 | -
fatty-acyl-ACP hydrolase | Decanoyl-ACP (n-C10:0ACP) + H2O ⇌ acyl carrier protein + caprate + H+ | cytosol | - | WI3_RS12385 or WI3_RS21130 | -
Malonyl Coenzyme A-Acp Transacylase | acyl carrier protein + Malonyl-CoA ⇌ CoA + Malonyl-[acyl-carrier protein] | cytosol | 2.3.1.85 | WI3_RS17795 or WI3_RS13400 | -
(3S)-3-Hydroxyacyl-CoA:NAD+ oxidoreductase | (S)-3-Hydroxyacyl-CoA + NAD+ ⇌ 3-Oxoacyl-CoA + H+ + NADH | cytosol | - | WI3_RS11265 or WI3_RS03360 | -
(S)-3-Hydroxybutanoyl-CoA:NADP+ oxidoreductase | 3-Hydroxybutanoyl-CoA + NADP+ ⇌ Acetoacetyl-CoA + 2 H+ + NADPH | cytosol | - | WP_000982270.1 | -
Palmitoyl Coenzyme A Hydrolase | clupanodonyl CoA + H2O → clupanodonic acid + CoA + H+ | cytosol | 3.1.2.2 | WI3_RS12385 or WI3_RS21130 | -
Palmitoyl Coenzyme A Hydrolase | 11Z,14Z,17Z-Eicosatrienoyl Coenzyme A + H2O → 11,14,17-Eicosatrienoic acid + CoA + H+ | cytosol | 3.1.2.2 | WI3_RS21130 or WI3_RS12385 | -
Palmitoyl Coenzyme A Hydrolase | adrenyl coenzyme A + H2O → adrenic acid + CoA + H+ | cytosol | 3.1.2.2 | WI3_RS21130 or WI3_RS12385 | -
Palmitoyl-CoA:retinol O-acyltransferase | O2 + Palmitoyl-CoA (n-C16:0CoA) + All-trans-Retinol → Retinyl Palmitate + CoA + H2O | cytosol | - | WP_000086709.1 or WP_000584522.1 or WI3_RS11700 | -
(5-Glutamyl)-Peptide:Amino-Acid 5-Glutamyltransferase Arachidonic Acid Metabolism | H2O + leukotriene C4(2-) ⇌ L-glutamate + Leukotriene D4 | cytosol | 3.4.19.14 | WP_000568394.1 or WP_000513800.1 | -

Genes: WP_000438745.1, WI3_RS03365, WI3_RS11260, WP_000531944.1, WP_000786563.1, WI3_RS09045, WP_000656011.1, WI3_RS12040, WI3_RS19330, WP_000815434.1, WI3_RS17780, WI3_RS17800, WI3_RS12385, WI3_RS21130, WI3_RS22635, WI3_RS11265, WI3_RS03360, WP_000982270.1, WI3_RS17795, WI3_RS13400, WP_000086709.1, WP_000584522.1, WI3_RS11700, WP_000568394.1, WP_000513800.1